One subsystem of AGORA2 Bacillus subtilis QB928, a genome-scale metabolic model of Bacillus subtilis QB928, version 2.01: 11 reactions and 14 genes.

1. 5aizc decarboxylase, EC 4.1.1.21
   5-amino-1-(5-phospho-D-ribosyl)imidazole-4-carboxylate + H+ → 5-amino-1-(5-phospho-D-ribosyl)imidazole + CO2  (cytosol)
   Genes: (B657_RS03610 and B657_RS03605) or B657_RS03610 or B657_RS03605
   MetaNetX MNXR81638

2. allantoinase, EC 3.5.2.5
   Allantoin + H2O → allantoate + H+  (cytosol)
   Genes: B657_RS17175
   MetaNetX MNXR81659

3. 5-Nucleotidase (IMP), EC 3.1.3.5, 3.1.3.99
   H2O + IMP → Inosine + phosphate  (cytosol)
   Genes: B657_RS04335 or B657_RS05135
   Rhea 27721; KEGG R01126; MetaNetX MNXR102030

4. Purine-Nucleoside Phosphorylase (Inosine), EC 2.4.2.1, 2.4.2.15
   Inosine + phosphate ⇌ Hypoxanthine + alpha-D-Ribose 1-phosphate  (cytosol)
   Genes: B657_RS12745 or B657_RS10705 or B657_RS01120
   Rhea 27649; KEGG R01863; MetaNetX MNXR103347

5. Purine-Nucleoside Phosphorylase (Deoxyinosine), EC 2.4.2.1, 2.4.2.4
   Deoxyinosine + phosphate ⇌ 2-Deoxy-D-ribose 1-phosphate + Hypoxanthine  (cytosol)
   Genes: B657_RS01120 or B657_RS12745 or B657_RS10705
   Rhea 27753; KEGG R02748; MetaNetX MNXR103348

6. Purine-Nucleoside Phosphorylase (Deoxyadenosine), EC 2.4.2.1
   2-deoxyadenosine + phosphate ⇌ 2-Deoxy-D-ribose 1-phosphate + Adenine  (cytosol)
   Genes: B657_RS01120 or B657_RS12745 or B657_RS10705
   Rhea 27745; KEGG R02557; MetaNetX MNXR103344

7. Purine-Nucleoside Phosphorylase (Deoxyguanosine), EC 2.4.2.1, 2.4.2.4
   Deoxyguanosine + phosphate ⇌ 2-Deoxy-D-ribose 1-phosphate + Guanine  (cytosol)
   Genes: B657_RS01120 or B657_RS12745 or B657_RS10705
   Rhea 27741; KEGG R01969; MetaNetX MNXR103346

8. Guanine Deaminase, EC 3.5.4.3
   Guanine + H2O + H+ → Ammonium + Xanthine  (cytosol)
   Genes: B657_RS07245
   Rhea 14668; KEGG R01676; MetaNetX MNXR100464

9. xanthine phosphoribosyltransferase, EC 2.4.2.22, 2.4.2.8
   5-Phospho-alpha-D-ribose 1-diphosphate + Xanthine → Diphosphate + Xanthosine 5-phosphate  (cytosol)
   Genes: B657_RS00430 or B657_RS12015
   KEGG R02142; MetaNetX MNXR105243

10. Xanthine:NAD+ Oxidoreductase, EC 1.17.1.4
   H2O + NAD+ + Xanthine → H+ + NADH + Urate  (cytosol)
   Genes: B657_RS17220 and B657_RS17210 and B657_RS17215
   MetaNetX MNXR5348

11. Purine-Nucleoside Phosphorylase (Guanosine), EC 2.4.2.1, 2.4.2.15
   Guanosine + phosphate ⇌ Guanine + alpha-D-Ribose 1-phosphate  (cytosol)
   Genes: B657_RS10705 or B657_RS12745 or B657_RS01120
   Rhea 13236; KEGG R02147; MetaNetX MNXR103345

Genes: B657_RS03610, B657_RS03605, B657_RS17175, B657_RS07245, B657_RS04335, B657_RS05135, B657_RS01120, B657_RS12745, B657_RS10705, B657_RS00430, B657_RS12015, B657_RS17220, B657_RS17210, B657_RS17215

Subsystem: Purine catabolism